Transport reactions in Homo sapiens (part 7 of 10)
Subsystem of RPMI_8226 (SysBioChalmers/EnzymeConstrained_humanModels), a genome-scale metabolic model of Homo sapiens. It holds 1898 reactions and 334 genes.

1182. HMR_7584
   n2m2nmasn [extracellular] => n2m2nmasn [lysosome]

1183. HMR 7711 (HMR_7711)
   AMP [cytosol] <=> AMP [lysosome]

1184. HMR_7718
   uridine [cytosol] <=> uridine [lysosome]
   Genes: SLC29A3

1185. HMR 7720 (HMR_7720)
   CMP [cytosol] <=> CMP [lysosome]

1186. HMR_7722
   cytidine [cytosol] <=> cytidine [lysosome]
   Genes: SLC29A3

1187. HMR 7724 (HMR_7724)
   dTMP [cytosol] <=> dTMP [lysosome]

1188. HMR_7726
   thymidine [cytosol] <=> thymidine [lysosome]
   Genes: SLC29A3

1189. HMR_7730
   CoA [cytosol] <=> CoA [lysosome]

1190. HMR_7762
   H2O2 [cytosol] <=> H2O2 [lysosome]

1191. HMR_7799
   ATP [cytosol] + 3 H+ [cytosol] + H2O [cytosol] => ADP [cytosol] + 4 H+ [lysosome] + Pi [cytosol]
   Genes: ATP6V0A1 or ATP6V1H or ATP6AP1 or TCIRG1 or ATP6V0B or ATP6V0D1 or ATP6V0A2 or ATP6V0C

1192. HMR_7924
   10-formyl-THF-glu(7) [cytosol] => 10-formyl-THF-glu(7) [lysosome]

1193. HMR_8125
   heptaglutamyl-folate(DHF) [cytosol] => heptaglutamyl-folate(DHF) [lysosome]

1194. HMR_8127
   heptaglutamyl-folate(THF) [cytosol] => heptaglutamyl-folate(THF) [lysosome]

1195. HMR_8200
   alpha-GalNAc-globoside [cytosol] <=> alpha-GalNAc-globoside [lysosome]

1196. HMR_8203
   globoside [cytosol] <=> globoside [lysosome]

1197. HMR_8208
   sulfatide galactocerebroside [cytosol] <=> sulfatide galactocerebroside [lysosome]

1198. HMR_8216
   digalactosylceramide [cytosol] <=> digalactosylceramide [lysosome]

1199. HMR 8590 (HMR_8590)
   maltotriose [cytosol] <=> maltotriose [lysosome]

1200. HMR_8753
   methanol [cytosol] <=> methanol [lysosome]

1201. HMR_8858
   UDP [cytosol] <=> UDP [lysosome]

1202. HMR_8887
   glucuronate [cytosol] + H+ [cytosol] <=> glucuronate [lysosome] + H+ [lysosome]
   Genes: SLC17A5

1203. HMR_8908
   H+ [cytosol] + L-iduronic acid [cytosol] <=> H+ [lysosome] + L-iduronic acid [lysosome]
   Genes: SLC17A5

1204. HMR_0612
   CDP-diacylglycerol-LD-PI pool [lysosome] => CDP-diacylglycerol-LD-PI pool [endoplasmic reticulum]

1205. HMR_5252
   PE-LD pool [lysosome] => PE-LD pool [endoplasmic reticulum]

1206. HMR_7284
   [protein]-L-asparagine [lysosome] <=> [protein]-L-asparagine [endoplasmic reticulum]

1207. HMR_9793
   stearidonic acid [lysosome] => stearidonic acid [cytosol]
   Genes: SLC27A5

1208. HMR_0731
   ceramide pool [cytosol] => ceramide pool [Golgi apparatus]
   Genes: CERT1

1209. HMR_0918
   UDP-galactose [cytosol] + UMP [Golgi apparatus] <=> UDP-galactose [Golgi apparatus] + UMP [cytosol]
   Genes: SLC35A3 or SLC35B4

1210. HMR 7715 (HMR_7715)
   UMP [cytosol] <=> UMP [lysosome]

1211. HMR_7204
   UDP-glucuronate [cytosol] + UMP [Golgi apparatus] <=> UDP-glucuronate [Golgi apparatus] + UMP [cytosol]

1212. HMR_7433
   UDP-N-acetyl-D-galactosamine [cytosol] + UMP [Golgi apparatus] <=> UDP-N-acetyl-D-galactosamine [Golgi apparatus] + UMP [cytosol]
   Genes: SLC35A2

1213. HMR_7434
   UDP-N-acetylglucosamine [cytosol] + UMP [Golgi apparatus] <=> UDP-N-acetylglucosamine [Golgi apparatus] + UMP [cytosol]
   Genes: SLC35D2

1214. HMR_4880
   UDP-glucuronate [cytosol] + UMP [endoplasmic reticulum] <=> UDP-glucuronate [endoplasmic reticulum] + UMP [cytosol]
   Genes: SLC35D1
   Evidence: PMID 9759482

1215. HMR 1916 (HMR_1916)
   cholesterol [cytosol] <=> cholesterol [Golgi apparatus]
   Genes: HDLBP or NPC1

1216. HMR_4892
   H2O [cytosol] <=> H2O [Golgi apparatus]

1217. HMR_7201
   Xyl-L-Ser-[protein] [endoplasmic reticulum] => Xyl-L-Ser-[protein] [Golgi apparatus]

1218. HMR_7675
   glucose [cytosol] <=> glucose [Golgi apparatus]
   Genes: SLC2A1

1219. HMR_7693
   CMP [Golgi apparatus] + CMP-N-acetylneuraminate [cytosol] <=> CMP [cytosol] + CMP-N-acetylneuraminate [Golgi apparatus]
   Genes: SLC35A1

1220. HMR_7733
   GDP-L-fucose [cytosol] + GMP [Golgi apparatus] <=> GDP-L-fucose [Golgi apparatus] + GMP [cytosol]
   Genes: SLC35C1

1221. HMR 7727 (HMR_7727)
   GMP [cytosol] <=> GMP [lysosome]

1222. HMR_7740
   PAPS [cytosol] <=> PAPS [Golgi apparatus]
   Genes: SLC35B2

1223. HMR_7743
   GDP [cytosol] + H+ [cytosol] <=> GDP [Golgi apparatus] + H+ [Golgi apparatus]
   Genes: KPNA6 or XPO7 or XPO6

1224. HMR 8084 (HMR_8084)
   cGMP [cytosol] <=> cGMP [Golgi apparatus]

1225. HMR 8086 (HMR_8086)
   cAMP [cytosol] <=> cAMP [Golgi apparatus]

1226. HMR_8146
   glucosylceramide pool [cytosol] <=> glucosylceramide pool [Golgi apparatus]
   Genes: CERT1

1227. HMR_8199
   alpha-GalNAc-globoside [cytosol] <=> alpha-GalNAc-globoside [Golgi apparatus]

1228. HMR_8207
   sulfatide galactocerebroside [cytosol] <=> sulfatide galactocerebroside [Golgi apparatus]

1229. HMR 7432 (HMR_7432)
   [protein]-L-serine [Golgi apparatus] <=> [protein]-L-serine [lysosome]

1230. HMR 7198 (HMR_7198)
   [protein]-L-serine [lysosome] <=> [protein]-L-serine [endoplasmic reticulum]

1231. HMR_7307
   (alpha-D-mannosyl)8-beta-D-mannosyl-diacetylchitobiosyl-L-asparagine (protein) [endoplasmic reticulum] => (alpha-D-mannosyl)8-beta-D-mannosyl-diacetylchitobiosyl-L-asparagine (protein) [Golgi apparatus]

1232. HMR_0730
   ceramide pool [cytosol] <=> ceramide pool [endoplasmic reticulum]
   Genes: VAPA or CERT1 or VAPB or CSNK1G2 or PPM1L or PRKD1
   Evidence: PMID 10856719

1233. HMR_0768
   glucosylceramide pool [cytosol] => glucosylceramide pool [endoplasmic reticulum]
   Genes: CERT1
   Evidence: PMID 10856719

1234. HMR_1269
   10,11-dihydro-LTB4-CoA [cytosol] => 10,11-dihydro-LTB4-CoA [endoplasmic reticulum]

1235. Prostaglandin-Endoperoxide Synthase (HMR_1392), EC 1.14.99.1
   2 H+ [cytosol] + prostaglandin G1 [cytosol] <=> H2O [endoplasmic reticulum] + prostaglandin H1 [cytosol]
   Genes: PTGS1

1236. HMR_1672
   7alpha-hydroxycholest-4-en-3-one [cytosol] <=> 7alpha-hydroxycholest-4-en-3-one [endoplasmic reticulum]
   Evidence: PMID 12543708

1237. HMR_1937
   pregnenolone [cytosol] <=> pregnenolone [endoplasmic reticulum]

1238. HMR_2554
   leukotriene B5 [cytosol] <=> leukotriene B5 [endoplasmic reticulum]

1239. HMR_4856
   glucose-6-phosphate [cytosol] <=> glucose-6-phosphate [endoplasmic reticulum]
   Genes: GPI or SLC37A4
   Evidence: PMID 11879177, 12062448

1240. HMR_4878
   UDP-glucose [cytosol] <=> UDP-glucose [endoplasmic reticulum]
   Evidence: PMID 7050120

1241. HMR_4881
   UDP-N-acetylglucosamine [cytosol] + UMP [endoplasmic reticulum] => UDP-N-acetylglucosamine [endoplasmic reticulum] + UMP [cytosol]
   Genes: SLC35D2
   Evidence: PMID 12759756, 17466261, 9759482

1242. HMR_4906
   ADP [endoplasmic reticulum] + ATP [cytosol] => ADP [cytosol] + ATP [endoplasmic reticulum]
   Genes: NME1-NME2 or NME3 or NME4 or NME7 or AK9 or NME6 or NME1 or NME2
   Evidence: PMID 1459, 18406340, 8132483, 14598172

1243. HMR_5027
   glucose [cytosol] <=> glucose [endoplasmic reticulum]
   Genes: SLC2A1
   Evidence: PMID 11780753, 11780754, 11882499, 16314530, 16669350, 9770484

1244. HMR 6385 (HMR_6385)
   UDP-galactose [cytosol] + UMP [endoplasmic reticulum] => UDP-galactose [endoplasmic reticulum] + UMP [cytosol]
   Genes: SLC35A2
   Evidence: PMID 12759756

1245. HMR_6386
   glucose-6-phosphate [cytosol] + Pi [endoplasmic reticulum] => glucose-6-phosphate [endoplasmic reticulum] + Pi [cytosol]
   Genes: SLC37A4
   Evidence: PMID 12811562

1246. HMR_6425
   alpha-tocotrienol [cytosol] <=> alpha-tocotrienol [endoplasmic reticulum]

1247. HMR_6463
   gamma-tocopherol [cytosol] <=> gamma-tocopherol [endoplasmic reticulum]

1248. HMR_6475
   alpha-tocopherol [cytosol] <=> alpha-tocopherol [endoplasmic reticulum]

1249. HMR 6629 (HMR_6629)
   retinol [cytosol] <=> retinol [endoplasmic reticulum]

1250. HMR_7272
   dolichyl-phosphate-D-mannose [cytosol] => dolichyl-phosphate-D-mannose [endoplasmic reticulum]

1251. HMR_7273
   G00006 [cytosol] => G00006 [endoplasmic reticulum]

1252. HMR_7789
   FADH2 [cytosol] => FADH2 [endoplasmic reticulum]

1253. HMR 7947 (HMR_7947)
   pregnenolone sulfate [cytosol] <=> pregnenolone sulfate [endoplasmic reticulum]

1254. HMR_7966
   androsterone-glucuronide [cytosol] <=> androsterone-glucuronide [endoplasmic reticulum]

1255. HMR_7985
   16-glucuronide-estriol [cytosol] <=> 16-glucuronide-estriol [endoplasmic reticulum]

1256. HMR_7989
   5alpha-dihydrotestosterone-glucuronide [cytosol] <=> 5alpha-dihydrotestosterone-glucuronide [endoplasmic reticulum]

1257. HMR_8234
   sphingosine-1-phosphate [cytosol] <=> sphingosine-1-phosphate [endoplasmic reticulum]

1258. HMR_8239
   sphinganine-1-phosphate [cytosol] <=> sphinganine-1-phosphate [endoplasmic reticulum]

1259. HMR_8350
   D-glucurono-6,3-lactone [cytosol] <=> D-glucurono-6,3-lactone [endoplasmic reticulum]

1260. HMR_8851
   testosterone glucuronide [cytosol] <=> testosterone glucuronide [endoplasmic reticulum]

1261. HMR_9732
   glycophosphatidylinositol-(GPI)-anchored-protein-precursor [endoplasmic reticulum] <=> glycophosphatidylinositol-(GPI)-anchored-protein-precursor [cytosol]

1262. HMR_9731
   glycophosphatidylinositol-(GPI)-anchored-protein-precursor [cytosol] <=> glycophosphatidylinositol-(GPI)-anchored-protein-precursor [extracellular]

1263. Acetyl Coenzyme A Transport (ACCOAtr)
   acetyl-CoA [cytosol] <=> acetyl-CoA [endoplasmic reticulum]
   Genes: SLC33A1

1264. V-Type ATPase, H+ Transporting, Lysosomal (ATPasel), EC 3.6.3.14
   ATP [cytosol] + H2O [cytosol] => ADP [cytosol] + H+ [lysosome] + Pi [cytosol]
   Genes: ((ATP6V0A1 and ATP6V0E1 and ATP6V0B and ATP6V0D1 and ATP6V0C) or (TCIRG1 and ATP6V0E1 and ATP6V0B and ATP6V0D1 and ATP6V0C) or (ATP6V0E1 and ATP6V0B and ATP6V0D1 and ATP6V0A2 and ATP6V0C)) and ((ATP6V1H and ATP6V1D and ATP6V1A and ATP6V1F and ATP6V1G1 and ATP6V1C2 and ATP6V1B2 and ATP6V1E2) or (ATP6V1H and ATP6V1D and ATP6V1A and ATP6V1F and ATP6V1E1 and ATP6V1G1 and ATP6V1B2 and ATP6V1C1) or (ATP6V1H and ATP6V1D and ATP6V1A and ATP6V1F and ATP6V1B2 and ATP6V1C1 and ATP6V1G2 and ATP6V1E2) or (ATP6V1H and ATP6V1D and ATP6V1A and ATP6V1F and ATP6V1C2 and ATP6V1B2 and ATP6V1G2 and ATP6V1E2) or (ATP6V1H and ATP6V1D and ATP6V1A and ATP6V1F and ATP6V1E1 and ATP6V1B2 and ATP6V1C1 and ATP6V1G2) or (ATP6V1H and ATP6V1D and ATP6V1A and ATP6V1F and ATP6V1E1 and ATP6V1C2 and ATP6V1B2 and ATP6V1G2) or (ATP6V1H and ATP6V1D and ATP6V1A and ATP6V1F and ATP6V1E1 and ATP6V1G1 and ATP6V1C2 and ATP6V1B2) or (ATP6V1H and ATP6V1D and ATP6V1A and ATP6V1F and ATP6V1G1 and ATP6V1B2 and ATP6V1C1 and ATP6V1E2))
   Evidence: PMID 10224039, 12628346

1265. Glucuronidated Compound Transport (BILDGLCURtr)
   bilirubin-bisglucuronoside [cytosol] <=> bilirubin-bisglucuronoside [endoplasmic reticulum]

1266. HMR_1895
   ATP [endoplasmic reticulum] + bilirubin-bisglucuronoside [endoplasmic reticulum] + H2O [endoplasmic reticulum] => ADP [endoplasmic reticulum] + bilirubin-bisglucuronoside [extracellular] + H+ [endoplasmic reticulum] + Pi [endoplasmic reticulum]
   Genes: ABCC1
   Evidence: PMID 16983557, 16847695

1267. Glucuronidated Compound Transport (BILGLCURtr)
   bilirubin-monoglucuronoside [cytosol] <=> bilirubin-monoglucuronoside [endoplasmic reticulum]

1268. HMR 1897 (HMR_1897)
   ATP [endoplasmic reticulum] + bilirubin-monoglucuronoside [endoplasmic reticulum] + H2O [endoplasmic reticulum] => ADP [endoplasmic reticulum] + bilirubin-monoglucuronoside [extracellular] + H+ [endoplasmic reticulum] + Pi [endoplasmic reticulum]
   Genes: ABCC1
   Evidence: PMID 16983557, 16847695

1269. Biotin Transport via Sodium Symport (BTNt3i)
   ATP [cytosol] + biotin [extracellular] + H2O [cytosol] + Na+ [extracellular] => ADP [cytosol] + biotin [cytosol] + H+ [cytosol] + Na+ [cytosol] + Pi [cytosol]
   Genes: SLC5A6
   Evidence: PMID 10329687, 10334869, 12646417, 15561972, 9516450

1270. Bile Acid Intracellular Transport (DGCHOLte), EC 1.14.19.1
   glycochenodeoxycholate [extracellular] <=> glycochenodeoxycholate [cytosol]

1271. Bile Acid Intracellular Transport (GCHOLAte), EC 2.4.1.88
   glycocholate [extracellular] <=> glycocholate [cytosol]

1272. Transport of Lipoate  via Sodium Symport (LIPOti)
   ATP [cytosol] + H2O [cytosol] + lipoic acid [extracellular] + Na+ [extracellular] => ADP [cytosol] + H+ [cytosol] + lipoic acid [cytosol] + Na+ [cytosol] + Pi [cytosol]
   Genes: SLC5A6
   Evidence: PMID 10329687, 10334869, 12646417, 15561972, 9516450

1273. Sodium Transport (Uniport) (NAt)
   Na+ [extracellular] <=> Na+ [cytosol]
   Genes: SLC5A3
   Evidence: PMID 10893432, 11024018, 11034615, 12679487, 12748858, 1372904, 15546855, 2490366, 7537337, 7789985, 8063771, 8559252, 8806637, 9341168

1274. Sodium/Ammonium Proton Antiporter (NAt5)
   Na+ [cytosol] + NH4+ [extracellular] <=> Na+ [extracellular] + NH4+ [cytosol]
   Genes: SLC9A3 or SLC9A1
   Evidence: PMID 10444453, 12845533, 2536298, 2581505, 7631746, 8199403, 8595899

1275. Phosphatidylcholine Flippase (PCFLOPm), EC 3.6.3.1
   ATP [cytosol] + H2O [cytosol] + PC-LD pool [mitochondria] => ADP [cytosol] + H+ [cytosol] + PC-LD pool [cytosol] + Pi [cytosol]
   Genes: ATP10A
   Evidence: PMID 10856717, 11353404

1276. HMR_0734
   PC-LD pool [cytosol] <=> PC-LD pool [Golgi apparatus]

1277. HMR_0461
   PC-LD pool [cytosol] <=> PC-LD pool [endoplasmic reticulum]
   Genes: PCTP

1278. Phosphatidylcholine Scramblase (PCHOL_HStn)
   PC-LD pool [cytosol] <=> PC-LD pool [nucleus]

1279. Phosphatidylethanolamine Flippase (PEFLIP), EC 3.6.3.1
   ATP [cytosol] + H2O [cytosol] + PE-LD pool [extracellular] => ADP [cytosol] + H+ [cytosol] + PE-LD pool [cytosol] + Pi [cytosol]
   Genes: ATP8A1 or ATP10A
   Evidence: PMID 10198212, 10856717, 11353404

1280. Phosphatidylethanolamine Flippase (PEFLIPm), EC 3.6.3.1
   ATP [cytosol] + H2O [cytosol] + PE-LD pool [cytosol] => ADP [cytosol] + H+ [cytosol] + PE-LD pool [mitochondria] + Pi [cytosol]
   Genes: ATP8A1 or ATP10A
   Evidence: PMID 10198212, 10856717, 11353404

1281. Phosphate Transport, Endoplasmic Reticulum (PIter)
   Pi [endoplasmic reticulum] <=> Pi [cytosol]
   Genes: SLC37A4
   Evidence: PMID 11879177

1282. Pantothenate Sodium Symporter Ii (PNTOt5)
   ATP [cytosol] + H2O [cytosol] + Na+ [extracellular] + pantothenate [extracellular] => ADP [cytosol] + H+ [cytosol] + Na+ [cytosol] + pantothenate [cytosol] + Pi [cytosol]
   Genes: SLC5A6
   Evidence: PMID 10329687, 10334869, 12646417, 15561972, 9516450

1283. Transport of Pristanal, Peroxisomal (PRISTANALtx)
   2(S)-pristanal [peroxisome] <=> 2(S)-pristanal [cytosol]

1284. Phosphatidylserine Flippase (PSFLIP)
   ATP [cytosol] + H2O [cytosol] + PS-LD pool [extracellular] => ADP [cytosol] + H+ [cytosol] + Pi [cytosol] + PS-LD pool [cytosol]
   Genes: ATP8A1 or ATP10A
   Evidence: PMID 10198212, 10856717, 11353404

1285. Phosphatidylserine Flippase (PSFLIPm)
   ATP [cytosol] + H2O [cytosol] + PS-LD pool [cytosol] => ADP [cytosol] + H+ [cytosol] + Pi [cytosol] + PS-LD pool [mitochondria]
   Genes: ATP8A1 or ATP10A
   Evidence: PMID 10198212, 10856717, 11353404

1286. Ser/Thr Transport (from Golgi to Lysosome) (Ser_Thrtg)
   Protein-Linked Serine Or Threonine Residue (O-Glycosylation Site) [Golgi apparatus] <=> Protein-Linked Serine Or Threonine Residue (O-Glycosylation Site) [lysosome]
   Evidence: PMID 10811962, 11161786

1287. Bile Acid Intracellular Transport (TDCHOLAte), EC 4.2.1.17
   taurochenodeoxycholate [extracellular] <=> taurochenodeoxycholate [cytosol]

1288. Thiamine Diphosphate Transport in via Anion Antiport, Mitochondria (THMPPtm)
   2 H2O [mitochondria] + thiamin-PP [cytosol] => 2 H2O [cytosol] + thiamin-PP [mitochondria]
   Evidence: PMID 12014993

1289. Thiamine Triphosphate Transport in via Anion Antiport (THMTPt)
   3 H2O [extracellular] + thiamin-PPP [cytosol] => 3 H2O [cytosol] + thiamin-PPP [extracellular]
   Genes: SLC19A1
   Evidence: PMID 10542220, 14770311

1290. 24 Trihydroxy Cholesterol Transport (XOLTRI24te), EC 6.2.1.7
   cholest-5-ene-3beta,7alpha,24(S)-triol [cytosol] <=> cholest-5-ene-3beta,7alpha,24(S)-triol [extracellular]

1291. 27 Trihydroxy Cholesterol Transport (XOLTRI27te)
   cholest-5-ene-3beta,7alpha,27-triol [cytosol] <=> cholest-5-ene-3beta,7alpha,27-triol [extracellular]

1292. Solute Carrier Family 27 (Fatty Acid Transporter), Member 5 Tcdb:4.C.1.1.5 Tcdb:4.C.1.1.8 (r0983)
   stearidonic acid [lysosome] => stearidonic acid [endoplasmic reticulum]
   Genes: SLC27A5
   Evidence: PMID 11023036, 12739169, 12856180, 12883891, 1554704, 18021224, 4553030, 793184, 8725559, 8781017

1293. Phosphate Transport In/Out via Na+ Symporter (PIt8)
   1.5 Na+ [extracellular] + Pi [extracellular] <=> 1.5 Na+ [cytosol] + Pi [cytosol]
   Genes: SLC20A1 or SLC20A2
   Evidence: PMID 12759754

1294. Transport of Acetylcarnitine from Peroxisomes to Cytosol (C2tcx)
   O-acetylcarnitine [peroxisome] <=> O-acetylcarnitine [cytosol]
   Genes: SLC25A20

1295. O-Acetylcarnintine Transport into Mitochondria via Diffusion (ACRNtm), EC 3.1.3.2
   O-acetylcarnitine [cytosol] <=> O-acetylcarnitine [mitochondria]
   Genes: SLC25A20
   Evidence: PMID 14598172, 977593

1296. Transport of O-Acetylcarnitine (ACRNte)
   Na+ [cytosol] + O-acetylcarnitine [cytosol] <=> Na+ [extracellular] + O-acetylcarnitine [extracellular]
   Genes: SLC22A5

1297. Transport of Bytyrylcarnitine from Peroxisomes (C4tcx)
   O-butanoylcarnitine [peroxisome] <=> O-butanoylcarnitine [cytosol]
   Genes: SLC25A20

1298. Transport of Bytyrylcarnitine into Mitochondrial Matrix (C4tmc)
   O-butanoylcarnitine [cytosol] <=> O-butanoylcarnitine [mitochondria]
   Genes: SLC25A20

1299. Transport of Hexanoylcarnitine into Cytosol (C6CRNtcx)
   Hexanoyl Carnitine [peroxisome] <=> Hexanoyl Carnitine [cytosol]
   Genes: SLC25A20

1300. Transport of Dimethylnonanoylcarnitine from Peroxisomes to Cytosol (C9BRxtc)
   4,8-dimethylnonanoylcarnitine [peroxisome] <=> 4,8-dimethylnonanoylcarnitine [cytosol]
   Genes: SLC25A20

1301. Transport of Pristanoylcoa from Cytosol to Peroxisomes. (PRISTCOAtcx)
   ATP [cytosol] + H2O [cytosol] + Pristanoyl Coenzyme A [cytosol] => ADP [cytosol] + H+ [cytosol] + Pi [cytosol] + Pristanoyl Coenzyme A [peroxisome]
   Genes: ABCD3
   Evidence: PMID 11356164

1302. Transport of Phytanoylcoa from Cytosol to Peroxisomes. (SCP21cx)
   ATP [cytosol] + H2O [cytosol] + phytanoyl-CoA [cytosol] => ADP [cytosol] + H+ [cytosol] + phytanoyl-CoA [peroxisome] + Pi [cytosol]
   Genes: ABCD3
   Evidence: PMID 11356164

1303. Transport of Stearoyl Coenzyme A from Cytosol to Peroxisomes (STCOATxc)
   ATP [cytosol] + H2O [cytosol] + stearoyl-CoA [cytosol] => ADP [cytosol] + H+ [cytosol] + Pi [cytosol] + stearoyl-CoA [peroxisome]
   Genes: ABCD1

1304. Fatty Acid Intracellular Transport (STCOAtx), EC 2.4.99.7
   stearoyl-CoA [cytosol] <=> stearoyl-CoA [peroxisome]

1305. Transport of Stearidonylcoa into Peroxisomes. (STRDNCCOAtxc)
   (6Z,9Z,12Z,15Z)-octadecatetraenoyl-CoA [cytosol] + ATP [cytosol] + H2O [cytosol] => ADP [cytosol] + H+ [cytosol] + Pi [cytosol] + (6Z,9Z,12Z,15Z)-octadecatetraenoyl-CoA [peroxisome]
   Genes: ABCD1

1306. Transport of L-Ascorbate by Svct1 Or Svct2 Transporter (ASCBSVCTtc)
   ascorbate [extracellular] + ATP [cytosol] + H2O [cytosol] + 2 Na+ [extracellular] => ADP [cytosol] + ascorbate [cytosol] + H+ [cytosol] + 2 Na+ [cytosol] + Pi [cytosol]
   Genes: SLC23A2 or SLC23A1
   Evidence: PMID 18094143, 11396616, 17222174

1307. Transport of Beta Alanine by Pat1 in Renal And Intestinal Cells (BALAPAT1tc)
   beta-alanine [extracellular] + H+ [extracellular] => beta-alanine [cytosol] + H+ [cytosol]
   Genes: SLC36A1
   Evidence: PMID 17123464, 18400692, 15345686, 18195088

1308. Transport of Glycylsarcosine by the Apical Pept1 Amino Acid Transporters (GLYSARPEPT1tc)
   H+ [extracellular] + Glycylsarcosine [extracellular] => H+ [cytosol] + Glycylsarcosine [cytosol]
   Genes: SLC15A1
   Evidence: PMID 7858848, 14965252, 14977407, 10330047

1309. Transport of L-Histidine by Hpt3 Or Hpt4 Peptide Transporters (HIShPTtc)
   H+ [lysosome] + histidine [lysosome] => H+ [cytosol] + histidine [cytosol]
   Genes: SLC15A3 or SLC15A4
   Evidence: PMID 16289537, 12905028, 17681807

1310. Acid Phosphatase (FMN), Extracellular (FMNALKPle)
   H2O + FMN => Pi + riboflavin  (extracellular)
   Genes: ACP1

1311. Transport of Farnesyl Diphosphate into the Endoplasmic Reticulum (FRDPtcr)
   farnesyl-PP [cytosol] <=> farnesyl-PP [endoplasmic reticulum]

1312. K Transport (KHte)
   H+ [cytosol] + K+ [extracellular] <=> H+ [extracellular] + K+ [cytosol]

1313. Transport of Ubiquinone into Mitochondria (q10tm)
   ubiquinone [cytosol] <=> ubiquinone [mitochondria]

1314. Phosphatidylglycerol Transport by ABCa3 (PGLYCABCte)
   ATP [cytosol] + H2O [cytosol] + PG-CL pool [cytosol] => ADP [cytosol] + H+ [cytosol] + Pi [cytosol] + PG-CL pool [extracellular]
   Genes: ABCA3

1315. Heme Transport by ABCg2 (PHEMEABCte)
   ATP [cytosol] + H2O [cytosol] + heme [cytosol] => ADP [cytosol] + H+ [cytosol] + heme [extracellular] + Pi [cytosol]
   Genes: ABCG2

1316. Secretion of Riboflavin (RIBFLVte)
   ATP [cytosol] + H2O [cytosol] + riboflavin [cytosol] => ADP [cytosol] + H+ [cytosol] + Pi [cytosol] + riboflavin [extracellular]
   Genes: SLC52A2
   Evidence: PMID 21854757, 20463145

1317. Transport of O-Propanoylcarnitine (PCRNte)
   Na+ [cytosol] + O-propanoylcarnitine [cytosol] => Na+ [extracellular] + O-propanoylcarnitine [extracellular]
   Genes: SLC22A5

1318. Transport of 6Z,9Z-Octadecadienoylcarnitine (LNELDCCRNte)
   (6Z,9Z)-octadecadienoylcarnitine [cytosol] + Na+ [cytosol] => Na+ [extracellular] + (6Z,9Z)-octadecadienoylcarnitine [extracellular]
   Genes: SLC22A5

1319. Transport of L-Oleoylcarnitine (ODECRNte)
   Na+ [cytosol] + octadecenoylcarnitine(5) [cytosol] => Na+ [extracellular] + octadecenoylcarnitine(5) [extracellular]
   Genes: SLC22A5

1320. Transport of O-Octadecanoyl-R-Carnitine (STCRNte)
   Na+ [cytosol] + stearoylcarnitine [cytosol] => Na+ [extracellular] + stearoylcarnitine [extracellular]
   Genes: SLC22A5

1321. Transport of L-Palmitoylcarnitine (PMTCRNte)
   L-palmitoylcarnitine [cytosol] + Na+ [cytosol] => Na+ [extracellular] + L-palmitoylcarnitine [extracellular]
   Genes: SLC22A5

1322. Transport of Palmitoleoyl-Carnitine (HDCECRNte)
   Na+ [cytosol] + palmitoleoyl-carnitine [cytosol] => Na+ [extracellular] + palmitoleoyl-carnitine [extracellular]
   Genes: SLC22A5

1323. Transport of Hippurate (Benzoylglycine), Extracellular (BGLYte)
   hippurate [cytosol] <=> hippurate [extracellular]

1324. Transport of 13(S)-HPODE, Diffusion (C04717td)
   13(S)-HPODE [cytosol] <=> 13(S)-HPODE [extracellular]

1325. Transport of Homogentisate (HGENTISt)
   homogentisate [cytosol] <=> homogentisate [extracellular]

1326. Transport of N-Acetyl-L-Aspartate (NACASPt)
   3 Na+ [cytosol] + N-acetyl-L-aspartate [cytosol] <=> 3 Na+ [extracellular] + N-acetyl-L-aspartate [extracellular]
   Evidence: PMID 15836629

1327. Transport of Erythro-5-Hydroxy-L-Lysinium, Diffusion (PCOLLG5HLYStd)
   L-hydroxylysine [cytosol] <=> L-hydroxylysine [extracellular]

1328. P-Cresol Uptake into the Liver (PCRESOLup)
   P-Cresol [extracellular] => P-Cresol [cytosol]
   Evidence: PMID 21343587

1329. Transport of Trehalose, Reversible (TREt)
   trehalose [extracellular] <=> trehalose [cytosol]
   Evidence: PMID 12065209

1330. Transport of AlaArgCys, Extracellular (ALAARGCYSt)
   H+ [extracellular] + Alanyl-Arginyl-Cysteine [extracellular] <=> H+ [cytosol] + Alanyl-Arginyl-Cysteine [cytosol]
   Genes: SLC15A1

1331. Transport of AlaArgGly, Extracellular (ALAARGGLYt)
   H+ [extracellular] + Alanyl-Arginyl-Glycine [extracellular] <=> H+ [cytosol] + Alanyl-Arginyl-Glycine [cytosol]
   Genes: SLC15A1

1332. Transport of AlaAsnLeu, Extracellular (ALAASNLEUt)
   H+ [extracellular] + Alanyl-Asparaginyl-Leucine [extracellular] <=> H+ [cytosol] + Alanyl-Asparaginyl-Leucine [cytosol]
   Genes: SLC15A1

1333. Transport of AlaGlyLys, Extracellular (ALAGLYLYSt)
   H+ [extracellular] + Alanyl-Glycyl-Lysine [extracellular] <=> H+ [cytosol] + Alanyl-Glycyl-Lysine [cytosol]
   Genes: SLC15A1

1334. Transport of AlaHisAla, Extracellular (ALAHISALAt)
   H+ [extracellular] + Alanyl-Histidyl-Alanine [extracellular] <=> H+ [cytosol] + Alanyl-Histidyl-Alanine [cytosol]
   Genes: SLC15A1

1335. Transport of AlaLysThr, Extracellular (ALALYSTHRt)
   H+ [extracellular] + Alanyl-Lysine-Threonine [extracellular] <=> H+ [cytosol] + Alanyl-Lysine-Threonine [cytosol]
   Genes: SLC15A1

1336. Transport of ArgAlaAla, Extracellular (ARGALAALAt)
   H+ [extracellular] + Arginyl-Alanyl-Alanine [extracellular] <=> H+ [cytosol] + Arginyl-Alanyl-Alanine [cytosol]
   Genes: SLC15A1

1337. Transport of ArgAlaPhe, Extracellular (ARGALAPHEt)
   H+ [extracellular] + Arginyl-Alanine-Phenylalanine [extracellular] <=> H+ [cytosol] + Arginyl-Alanine-Phenylalanine [cytosol]
   Genes: SLC15A1

1338. Transport of ArgAlaThr, Extracellular (ARGALATHRt)
   H+ [extracellular] + Arginyl-Alanyl-Threonine [extracellular] <=> H+ [cytosol] + Arginyl-Alanyl-Threonine [cytosol]
   Genes: SLC15A1

1339. Transport of ArgArg, Extracellular (ARGARGt)
   H+ [extracellular] + Arginyl-Arginine [extracellular] <=> H+ [cytosol] + Arginyl-Arginine [cytosol]
   Genes: SLC15A1

1340. Transport of ArgArgLys, Extracellular (ARGARGLYSt)
   H+ [extracellular] + Arginyl-Arginyl-Lysine [extracellular] <=> H+ [cytosol] + Arginyl-Arginyl-Lysine [cytosol]
   Genes: SLC15A1

1341. Transport of ArgArgMet, Extracellular (ARGARGMETt)
   H+ [extracellular] + Arginyl-Arginyl-Metheonine [extracellular] <=> H+ [cytosol] + Arginyl-Arginyl-Metheonine [cytosol]
   Genes: SLC15A1

1342. Transport of ArgCysGly, Extracellular (ARGCYSGLYt)
   H+ [extracellular] + Arginyl-Cystinyl-Glycine [extracellular] <=> H+ [cytosol] + Arginyl-Cystinyl-Glycine [cytosol]
   Genes: SLC15A1

1343. Transport of ArgCysSer, Extracellular (ARGCYSSERt)
   H+ [extracellular] + Arginyl-Cystinyl-Serine [extracellular] <=> H+ [cytosol] + Arginyl-Cystinyl-Serine [cytosol]
   Genes: SLC15A1

1344. Transport of ArgGluGlu, Extracellular (ARGGLUGLUt)
   H+ [extracellular] + Arginyl-Glutamyl-Glutamate [extracellular] <=> H+ [cytosol] + Arginyl-Glutamyl-Glutamate [cytosol]
   Genes: SLC15A1

1345. Transport of ArgGluPro, Extracellular (ARGGLUPROt)
   H+ [extracellular] + Arginyl-Glutamyl-Proline [extracellular] <=> H+ [cytosol] + Arginyl-Glutamyl-Proline [cytosol]
   Genes: SLC15A1

1346. Transport of ArgGlyGly, Extracellular (ARGGLYGLYt)
   H+ [extracellular] + Arginyl-Glycyl-Glycine [extracellular] <=> H+ [cytosol] + Arginyl-Glycyl-Glycine [cytosol]
   Genes: SLC15A1

1347. Transport of ArgHisThr, Extracellular (ARGHISTHRt)
   H+ [extracellular] + Arginyl-Histidyl-Threonine [extracellular] <=> H+ [cytosol] + Arginyl-Histidyl-Threonine [cytosol]
   Genes: SLC15A1

1348. Transport of ArgLeuPhe, Extracellular (ARGLEUPHEt)
   H+ [extracellular] + Arginyl-Leucyl-Phenylalanine [extracellular] <=> H+ [cytosol] + Arginyl-Leucyl-Phenylalanine [cytosol]
   Genes: SLC15A1

1349. Transport of ArgLysAsp, Extracellular (ARGLYSASPt)
   H+ [extracellular] + Arginyl-Lysyl-Aspartate [extracellular] <=> H+ [cytosol] + Arginyl-Lysyl-Aspartate [cytosol]
   Genes: SLC15A1

1350. Transport of ArgPheArg, Extracellular (ARGPHEARGt)
   H+ [extracellular] + Arginyl-Phenylalanine-Arginine [extracellular] <=> H+ [cytosol] + Arginyl-Phenylalanine-Arginine [cytosol]
   Genes: SLC15A1

1351. Transport of ArgProMet, Extracellular (ARGPROMETt)
   H+ [extracellular] + Arginyl-Prolyl-Methionine [extracellular] <=> H+ [cytosol] + Arginyl-Prolyl-Methionine [cytosol]
   Genes: SLC15A1

1352. Transport of ArgProThr, Extracellular (ARGPROTHRt)
   H+ [extracellular] + Arginyl-Prolyl-Threonine [extracellular] <=> H+ [cytosol] + Arginyl-Prolyl-Threonine [cytosol]
   Genes: SLC15A1

1353. Transport of ArgSerSer, Extracellular (ARGSERSERt)
   H+ [extracellular] + Arginyl-Seryl-Serine [extracellular] <=> H+ [cytosol] + Arginyl-Seryl-Serine [cytosol]
   Genes: SLC15A1

1354. Transport of ArgtyrVal, Extracellular (ARGTYRVALt)
   H+ [extracellular] + Argtyrval [extracellular] <=> H+ [cytosol] + Argtyrval [cytosol]
   Genes: SLC15A1

1355. Transport of ArgValCys, Extracellular (ARGVALCYSt)
   H+ [extracellular] + Arginyl-Valyl-Cysteine [extracellular] <=> H+ [cytosol] + Arginyl-Valyl-Cysteine [cytosol]
   Genes: SLC15A1

1356. Transport of ArgValTrp, Extracellular (ARGVALTRPt)
   H+ [extracellular] + Arginyl-Valyl-Tryptophan [extracellular] <=> H+ [cytosol] + Arginyl-Valyl-Tryptophan [cytosol]
   Genes: SLC15A1

1357. Transport of AsnAsnArg, Extracellular (ASNASNARGt)
   H+ [extracellular] + Asparaginyl-Asparaginyl-Arginine [extracellular] <=> H+ [cytosol] + Asparaginyl-Asparaginyl-Arginine [cytosol]
   Genes: SLC15A1

1358. Transport of AsnCysCys, Extracellular (ASNCYSCYSt)
   H+ [extracellular] + Asparaginyl-Cysteinyl-Cysteine [extracellular] <=> H+ [cytosol] + Asparaginyl-Cysteinyl-Cysteine [cytosol]
   Genes: SLC15A1

1359. Transport of AsnMetPro, Extracellular (ASNMETPROt)
   H+ [extracellular] + Asparaginyl-Methionyl-Proline [extracellular] <=> H+ [cytosol] + Asparaginyl-Methionyl-Proline [cytosol]
   Genes: SLC15A1

1360. Transport of AsnPheAsp, Extracellular (ASNPHEASPt)
   H+ [extracellular] + Asparaginyl-Phenylalanyl-Aspartate [extracellular] <=> H+ [cytosol] + Asparaginyl-Phenylalanyl-Aspartate [cytosol]
   Genes: SLC15A1

1361. Transport of AsnPheCys, Extracellular (ASNPHECYSt)
   H+ [extracellular] + Asparaginyl-Phenylalanyl-Cysteine [extracellular] <=> H+ [cytosol] + Asparaginyl-Phenylalanyl-Cysteine [cytosol]
   Genes: SLC15A1

1362. Transport of AsntyrGly, Extracellular (ASNTYRGLYt)
   H+ [extracellular] + Asparaginyl-Tyrosyl-Glycine [extracellular] <=> H+ [cytosol] + Asparaginyl-Tyrosyl-Glycine [cytosol]
   Genes: SLC15A1

1363. Transport of AsntyrPhe, Extracellular (ASNTYRPHEt)
   H+ [extracellular] + Asparaginyl-Tyrosyl-Phenylalanine [extracellular] <=> H+ [cytosol] + Asparaginyl-Tyrosyl-Phenylalanine [cytosol]
   Genes: SLC15A1

1364. Transport of AsntyrThr, Extracellular (ASNTYRTHRt)
   H+ [extracellular] + Asparaginyl-Tyrosyl-Threonine [extracellular] <=> H+ [cytosol] + Asparaginyl-Tyrosyl-Threonine [cytosol]
   Genes: SLC15A1

1365. Transport of AspAlaArg, Extracellular (ASPALAARGt)
   H+ [extracellular] + Asparaginyl-Alanyl-Arginine [extracellular] <=> H+ [cytosol] + Asparaginyl-Alanyl-Arginine [cytosol]
   Genes: SLC15A1

1366. Transport of AspAsnGlu, Extracellular (ASPASNGLUt)
   H+ [extracellular] + Aspartyl-Asparaginyl-Glutamate [extracellular] <=> H+ [cytosol] + Aspartyl-Asparaginyl-Glutamate [cytosol]
   Genes: SLC15A1

1367. Transport of AspGlu, Extracellular (ASPGLUt)
   H+ [extracellular] + Aspartyl-Glutamate [extracellular] <=> H+ [cytosol] + Aspartyl-Glutamate [cytosol]
   Genes: SLC15A1

1368. Transport of AspGluPro, Extracellular (ASPGLUPROt)
   H+ [extracellular] + Aspartyl-Glutamyl-Proline [extracellular] <=> H+ [cytosol] + Aspartyl-Glutamyl-Proline [cytosol]
   Genes: SLC15A1

1369. Transport of AspGluTrp, Extracellular (ASPGLUTRPt)
   H+ [extracellular] + Aspartyl-Glutamyl-Tryptophan [extracellular] <=> H+ [cytosol] + Aspartyl-Glutamyl-Tryptophan [cytosol]
   Genes: SLC15A1

1370. Transport of AspHisCys, Extracellular (ASPHISCYSt)
   H+ [extracellular] + Aspartyl-Histidyl-Cysteine [extracellular] <=> H+ [cytosol] + Aspartyl-Histidyl-Cysteine [cytosol]
   Genes: SLC15A1

1371. Transport of AspHisPro, Extracellular (ASPHISPROt)
   H+ [extracellular] + Aspartyl-Histidyl-Proline [extracellular] <=> H+ [cytosol] + Aspartyl-Histidyl-Proline [cytosol]
   Genes: SLC15A1

1372. Transport of AspLysGlu, Extracellular (ASPLYSGLUt)
   H+ [extracellular] + Aspartyl-Lysyl-Glutamate [extracellular] <=> H+ [cytosol] + Aspartyl-Lysyl-Glutamate [cytosol]
   Genes: SLC15A1

1373. Transport of AspLysHis, Extracellular (ASPLYSHISt)
   H+ [extracellular] + Aspartyl-Lysyl-Histidine [extracellular] <=> H+ [cytosol] + Aspartyl-Lysyl-Histidine [cytosol]
   Genes: SLC15A1

1374. Transport of AspMetAsp, Extracellular (ASPMETASPt)
   H+ [extracellular] + Aspartyl-Methionyl-Aspartate [extracellular] <=> H+ [cytosol] + Aspartyl-Methionyl-Aspartate [cytosol]
   Genes: SLC15A1

1375. Transport of AspProLys, Extracellular (ASPPROLYSt)
   H+ [extracellular] + Aspartyl-Prolyl-Lysine [extracellular] <=> H+ [cytosol] + Aspartyl-Prolyl-Lysine [cytosol]
   Genes: SLC15A1

1376. Transport of AspValAsn, Extracellular (ASPVALASNt)
   H+ [extracellular] + Aspartyl-Valyl-Asparagine [extracellular] <=> H+ [cytosol] + Aspartyl-Valyl-Asparagine [cytosol]
   Genes: SLC15A1

1377. Transport of CysAsnMet, Extracellular (CYSASNMETt)
   H+ [extracellular] + Cystyl-Asparaginyl-Methionine [extracellular] <=> H+ [cytosol] + Cystyl-Asparaginyl-Methionine [cytosol]
   Genes: SLC15A1

1378. Transport of CysAspPhe, Extracellular (CYSASPPHEt)
   H+ [extracellular] + Cystyl-Aspartyl-Phenylalanine [extracellular] <=> H+ [cytosol] + Cystyl-Aspartyl-Phenylalanine [cytosol]
   Genes: SLC15A1

1379. Transport of CysCys, Extracellular (CYSCYSt)
   H+ [extracellular] + Cystyl-Cysteine [extracellular] <=> H+ [cytosol] + Cystyl-Cysteine [cytosol]
   Genes: SLC15A1

1380. Transport of CysGlnMet, Extracellular (CYSGLNMETt)
   H+ [extracellular] + Cystyl-Glutaminyl-Methionine [extracellular] <=> H+ [cytosol] + Cystyl-Glutaminyl-Methionine [cytosol]
   Genes: SLC15A1

1381. Transport of CysGluHis, Extracellular (CYSGLUHISt)
   H+ [extracellular] + Cystyl-Glutamyl-Histidine [extracellular] <=> H+ [cytosol] + Cystyl-Glutamyl-Histidine [cytosol]
   Genes: SLC15A1

1382. Transport of CysGluTrp, Extracellular (CYSGLUTRPt)
   H+ [extracellular] + Cystyl-Glutamyl-Tryptophan [extracellular] <=> H+ [cytosol] + Cystyl-Glutamyl-Tryptophan [cytosol]
   Genes: SLC15A1

1383. Transport of CysLeuThr, Extracellular (CYSLEUTHRt)
   H+ [extracellular] + Cystyl-Leucyl-Threonine [extracellular] <=> H+ [cytosol] + Cystyl-Leucyl-Threonine [cytosol]
   Genes: SLC15A1

1384. Transport of CysSerMet, Extracellular (CYSSERMETt)
   H+ [extracellular] + Cystyl-Seryl-Methionine [extracellular] <=> H+ [cytosol] + Cystyl-Seryl-Methionine [cytosol]
   Genes: SLC15A1

1385. Transport of CystyrAsn, Extracellular (CYSTYRASNt)
   H+ [extracellular] + Cystyl-Tyrosyl-Asparagine [extracellular] <=> H+ [cytosol] + Cystyl-Tyrosyl-Asparagine [cytosol]
   Genes: SLC15A1

1386. Transport of GlnAsnGln, Extracellular (GLNASNGLNt)
   H+ [extracellular] + Glutaminyl-Asparaginyl-Glutamine [extracellular] <=> H+ [cytosol] + Glutaminyl-Asparaginyl-Glutamine [cytosol]
   Genes: SLC15A1

1387. Transport of GlnHisHis, Extracellular (GLNHISHISt)
   H+ [extracellular] + Glutaminyl-Histidyl-Histidine [extracellular] <=> H+ [cytosol] + Glutaminyl-Histidyl-Histidine [cytosol]
   Genes: SLC15A1

1388. Transport of GlnHisLys, Extracellular (GLNHISLYSt)
   H+ [extracellular] + Glutaminyl-Histidyl-Lysine [extracellular] <=> H+ [cytosol] + Glutaminyl-Histidyl-Lysine [cytosol]
   Genes: SLC15A1

1389. Transport of GlnLysLys, Extracellular (GLNLYSLYSt)
   H+ [extracellular] + Glutaminyl-Lysyl-Lysine [extracellular] <=> H+ [cytosol] + Glutaminyl-Lysyl-Lysine [cytosol]
   Genes: SLC15A1

1390. Transport of GlnLysTrp, Extracellular (GLNLYSTRPt)
   H+ [extracellular] + Glutaminyl-Lysyl-Tryptophan [extracellular] <=> H+ [cytosol] + Glutaminyl-Lysyl-Tryptophan [cytosol]
   Genes: SLC15A1

1391. Transport of GlnProGlu, Extracellular (GLNPROGLUt)
   H+ [extracellular] + Glutaminyl-Prolyl-Glutamate [extracellular] <=> H+ [cytosol] + Glutaminyl-Prolyl-Glutamate [cytosol]
   Genes: SLC15A1

1392. Transport of GlnTrpGlu, Extracellular (GLNTRPGLUt)
   H+ [extracellular] + Glutaminyl-Tryptophanyl-Glutamate [extracellular] <=> H+ [cytosol] + Glutaminyl-Tryptophanyl-Glutamate [cytosol]
   Genes: SLC15A1

1393. Transport of GlntyrLeu, Extracellular (GLNTYRLEUt)
   H+ [extracellular] + Glutaminyl-Tyrosyl-Leucine [extracellular] <=> H+ [cytosol] + Glutaminyl-Tyrosyl-Leucine [cytosol]
   Genes: SLC15A1

1394. Transport of GluArgLeu, Extracellular (GLUARGLEUt)
   H+ [extracellular] + Glutaminyl-Arginyl-Leucine [extracellular] <=> H+ [cytosol] + Glutaminyl-Arginyl-Leucine [cytosol]
   Genes: SLC15A1

1395. Transport of GluAsnLeu, Extracellular (GLUASNLEUt)
   H+ [extracellular] + Glutaminyl-Asparaginyl-Leucine [extracellular] <=> H+ [cytosol] + Glutaminyl-Asparaginyl-Leucine [cytosol]
   Genes: SLC15A1

1396. Transport of GluGlu, Extracellular (GLUGLUt)
   H+ [extracellular] + Glutamyl-Glutamate [extracellular] <=> H+ [cytosol] + Glutamyl-Glutamate [cytosol]
   Genes: SLC15A1

1397. Transport of GluIleLys, Extracellular (GLUILELYSt)
   H+ [extracellular] + Glutamyl-Isoleucyl-Lysine [extracellular] <=> H+ [cytosol] + Glutamyl-Isoleucyl-Lysine [cytosol]
   Genes: SLC15A1